Generated by homology with MetaCyc database (JunGeng/Microbiota-D3): thiamine formation from pyrithiamine and oxythiamine (yeast)
Organism: an organism or community that the file does not name
4 reactions and 2 genes.

- ATP + 5-(2-hydroxyethyl)-4-methylthiazole => ADP + H+ + 4-methyl-5-(2-phosphooxyethyl)thiazole in the system. hydroxyethylthiazole kinase (EC 2.7.1.50), encoded by WP_083790981.1.
- 4-amino-2-methyl-5-(diphosphooxymethyl)pyrimidine + H+ + 4-methyl-5-(2-phosphooxyethyl)thiazole => diphosphate + thiamine phosphate in the system. TMP diphosphorylase;thiamine-phosphate diphosphorylase;thiamine monophosphate pyrophosphorylase;thiamine phosphate synthase (EC 2.5.1.3), encoded by WP_008120269.1.
- ATP + 4-amino-2-methyl-5-pyrimidinemethanol => ADP + 4-amino-2-methyl-5-(phosphooxymethyl)pyrimidine + H+ in the system. HMP kinase;4-amino-2-methyl-5-hydroxymethylpyrimidine kinase;hydroxymethylpyrimidine (HMP) kinase (EC 2.7.1.49), encoded by WP_008120269.1.
- 4-amino-2-methyl-5-(phosphooxymethyl)pyrimidine + ATP => ADP + 4-amino-2-methyl-5-(diphosphooxymethyl)pyrimidine in the system. 4-amino-2-methyl-5-phosphomethylpyrimidine kinase;HMP-P kinase;4-amino-2-methyl-5-hydroxymethylpyrimidine phosphate kinase;hydroxymethylpyrimidine phosphate (HMP-P) kinase (EC 2.7.4.7), encoded by WP_008120269.1.